A KEGG organism pathway
Organism: Chlamydia psittaci 84/55 (Prokaryotes > Bacteria > Chlamydiota > Chlamydia)
Projected from a reference pathway through KEGG orthologs, so not all of it need apply to this organism.

## Reaction sequence 1
(1) Pyruvate + Thiamin diphosphate => 2-(alpha-Hydroxyethyl)thiamine diphosphate. Pyruvate + Thiamin diphosphate <=> 2-(alpha-Hydroxyethyl)thiamine diphosphate + CO2 (R00014, EC 1.2.4.1). Catalysed by pyruvate dehydrogenase E1 component subunit alpha: pdhA (B595_0555); pyruvate dehydrogenase E1 component subunit beta: pdhB (B595_0554).
(2) 2-(alpha-Hydroxyethyl)thiamine diphosphate + Enzyme N6-(lipoyl)lysine <=> [Dihydrolipoyllysine-residue acetyltransferase] S-acetyldihydrolipoyllysine + Thiamin diphosphate (R03270, EC 1.2.4.1). Catalysed by pyruvate dehydrogenase E1 component subunit alpha: pdhA; pyruvate dehydrogenase E1 component subunit beta: pdhB.
(3) [Dihydrolipoyllysine-residue acetyltransferase] S-acetyldihydrolipoyllysine <=> Acetyl-CoA + Enzyme N6-(dihydrolipoyl)lysine. Acetyl-CoA + Enzyme N6-(dihydrolipoyl)lysine <=> CoA + [Dihydrolipoyllysine-residue acetyltransferase] S-acetyldihydrolipoyllysine (R02569, EC 2.3.1.12). Catalysed by pyruvate dehydrogenase E2 component (dihydrolipoyllysine-residue acetyltransferase): B595_0553.
Alternative to steps 1-3: Pyruvate => Acetyl-CoA. Pyruvate + CoA + NAD+ <=> Acetyl-CoA + CO2 + NADH + H+ (R00209, EC 1.2.1.104). Catalysed by pyruvate dehydrogenase E1 component subunit alpha: pdhA; pyruvate dehydrogenase E1 component subunit beta: pdhB; dihydrolipoyl dehydrogenase: lpdA (B595_1068); pyruvate dehydrogenase E2 component (dihydrolipoyllysine-residue acetyltransferase): B595_0553.
(4) Enzyme N6-(dihydrolipoyl)lysine <=> Enzyme N6-(lipoyl)lysine. Enzyme N6-(dihydrolipoyl)lysine + NAD+ <=> Enzyme N6-(lipoyl)lysine + NADH + H+ (R07618, EC 1.8.1.4). Catalysed by dihydrolipoyl dehydrogenase: lpdA.

## Further reactions
Oxaloacetate <=> (S)-Malate. (S)-Malate + NAD+ <=> Oxaloacetate + NADH + H+ (R00342, EC 1.1.1.37). Catalysed by malate dehydrogenase: mdh (B595_0841).
Phosphoenolpyruvate => Pyruvate. ATP + Pyruvate <=> ADP + Phosphoenolpyruvate (R00200, EC 2.7.1.40). Catalysed by pyruvate kinase: pyk (B595_0779).
Acetyl-CoA => Malonyl-CoA. ATP + Acetyl-CoA + HCO3- <=> ADP + Orthophosphate + Malonyl-CoA (R00742, EC 6.4.1.2). Catalysed by acetyl-CoA carboxylase, biotin carboxylase subunit: accC (B595_0642); acetyl-CoA carboxylase carboxyl transferase subunit alpha: accA (B595_0438); acetyl-CoA carboxylase carboxyl transferase subunit beta: accD (B595_0399); acetyl-CoA carboxylase biotin carboxyl carrier protein: accB (B595_0641).
Phosphoenolpyruvate => Pyruvate. Nucleoside triphosphate + Pyruvate <=> NDP + Phosphoenolpyruvate (R02320, EC 2.7.1.40). Catalysed by pyruvate kinase: pyk.
Oxaloacetate <=> Phosphoenolpyruvate. GTP + Oxaloacetate <=> GDP + Phosphoenolpyruvate + CO2 (R00431, EC 4.1.1.32). Catalysed by phosphoenolpyruvate carboxykinase (GTP): B595_1050.
Oxaloacetate <=> Phosphoenolpyruvate. ITP + Oxaloacetate <=> IDP + Phosphoenolpyruvate + CO2 (R00726, EC 4.1.1.32). Catalysed by phosphoenolpyruvate carboxykinase (GTP): B595_1050.
(S)-Malate <=> Fumarate. (S)-Malate <=> Fumarate + H2O (R01082, EC 4.2.1.2). Catalysed by fumarate hydratase, class II: fumC (B595_0858).

The pathway described above: Pyruvate metabolism - Chlamydia psittaci 84/55
KEGG pathway cpsb00620
Class: Metabolism > Carbohydrate metabolism

## Modules complete in this genome
Pyruvate oxidation, pyruvate => acetyl-CoA (M00307)
